Styrene degradation in Helicobacter pylori Rif1
Subsystem of Path2Models BMID000000142815, a genome-scale metabolic model of Helicobacter pylori Rif1. It holds 2 reactions and 1 gene.
The model assigns no subsystems; reactions are grouped by the KEGG pathway of their KEGG reaction, so a group may be only a fragment of its pathway. Arrows are two-way because the pipeline did not curate directions.

reaction | equation | compartment | EC | gene rule | PMID
MNXR706_i: 2-phenylacetamide amidohydrolase | H(+) + H2O + 2-phenylacetamide ⇌ H(+) + NH4(+) + phenylacetate | intracellular | 3.5.1.4 | C695_01480 | -
MNXR55043_i: R05551 | H2O + acrylamide ⇌ acrylate + NH4(+) | intracellular | 3.5.1.4, 3.5.1.49 | C695_01480 | -